A KEGG organism pathway
Organism: Chlamydia muridarum Nigg 2 MCR (Prokaryotes > Bacteria > Chlamydiota > Chlamydia)
Projected from a reference pathway through KEGG orthologs, so not all of it need apply to this organism.

Interactions and regulation (reference wiring, genes placed by orthology):
BB17_03280 [ptsI] activates BB17_03285 [ptsH] by phosphorylation.
Nitrogen is linked to BB17_03015 [ptsN]/BB17_03020 [ptsN] (relation type not given).

Genes:
BB17_03280: phosphoenolpyruvate-protein phosphotransferase [K08483; EC 2.7.3.9]
BB17_03285: phosphocarrier protein HPr [K02784]
BB17_03015: PTS fructose transporter subunit IIA [K02806; EC 2.7.1.-]
BB17_03020: PTS fructose transporter subunit IIA [K02806; EC 2.7.1.-]

This pathway is Phosphotransferase system (PTS) - Chlamydia muridarum Nigg 2 MCR.
KEGG pathway cmn02060
Class: Environmental Information Processing > Membrane transport

The phosphoenolpyruvate (PEP)-dependent phosphotransferase system (PTS) is a major mechanism used by bacteria for uptake of carbohydrates, particularly hexoses, hexitols, and disaccharides, where the source of energy is from PEP. The PTS consists of two general components, enzyme I (EI) and histidine phosphocarrier protein (HPr), and of membrane-bound sugar specific permeases (enzymes II). Each enzyme II (EII) complex consists of one or two hydrophobic integral membrane domains (domains C and D) and two hydrophilic domains (domains A and B). EII complexes may exist as distinct proteins or as a single multidomain protein. The PTS catalyzes the uptake of carbohydrates and their conversion into their respective phosphoesters during transport. There are four successive phosphoryl transfers in the PTS. Initial autophosphorylation of EI, using PEP as a substrate, is followed by transfer of the phosphoryl group from EI to HPr. EIIA catalyzes the self-phosphoryl transfer from HPr after which the phosphoryl group is transferred to histidine or cysteine residues of EIIB. The sugar is transported through the membrane-bound EIIC and is phosphorylated by the appropriate sugar-specific EIIB.
